One subsystem of 1260.0 (lanl/friendlyNets), a genome-scale metabolic model of Finegoldia magna: 16 reactions and 1 gene.
The model file names no subsystems; reactions are grouped by the subsystem or pathway that their identifiers have in BiGG, VMH, KEGG or MetaCyc, so a group may be only a fragment of its pathway.

1. ATP:cobinamide Cobeta-adenosyltransferase, EC 2.5.1.17
   ATP + H+ + Cobinamide => Triphosphate + Adenosyl cobinamide  (cytosol)

2. Adenosyl cobinamide kinase, EC 2.7.1.156
   Adenosyl cobinamide + ATP => Adenosyl cobinamide phosphate + ADP + H+  (cytosol)

3. Adenosyl cobinamide phosphate guanyltransferase, EC 2.7.7.62
   GTP + Adenosyl cobinamide phosphate => Adenosylcobinamide-GDP + PPi + H+  (cytosol)

4. Adenosylcobalamin 5'-phosphate synthase, EC 2.7.8.26
   alpha-Ribazole + Adenosylcobinamide-GDP => H+ + GMP + Calomide  (cytosol)

5. Nicotinate-nucleotide:dimethylbenzimidazole phospho-D-ribosyltransferase, EC 2.4.2.21
   Nicotinate ribonucleotide + Dimethylbenzimidazole => H+ + Niacin + alpha-Ribazole 5'-phosphate  (cytosol)

6. alpha-ribazole 5-phosphate phosphatase, EC 3.1.3.73
   alpha-Ribazole 5'-phosphate + H2O => alpha-Ribazole + Phosphate  (cytosol)

7. 7(1)-hydroxychlorophyll-a:NAD+ oxidoreductase, EC 1.1.1.294
   NAD + 7(1)-Hydroxychlorophyll a => NADH + H+ + Chlorophyll b  (cytosol)

8. L-Glutamate:tRNA(Glu) ligase (AMP-forming), EC 6.1.1.17, 6.1.1.24
   tRNA-Glu + ATP + L-Glutamate => L-Glutamyl-tRNA-Glu + PPi + AMP + H+  (cytosol)
   Genes: QKH79553.1 or QKH79553.1

9. L-glutamate-semialdehyde: NADP+ oxidoreductase(L-glutamyl-tRNA(Glu)-forming), EC 1.2.1.70
   NADPH + H+ + L-Glutamyl-tRNA-Glu => NADP + L-Glutamate1-semialdehyde + tRNA-Glu  (cytosol)

10. (S)-4-Amino-5-oxopentanoate 4,5-aminomutase, EC 5.4.3.8
   L-Glutamate1-semialdehyde => 5-Aminolevulinate  (cytosol)

11. 5-aminolevulinate hydro-lyase (adding 5-aminolevulinate and cyclizing; porphobilinogen-forming), EC 4.2.1.24
   2 5-Aminolevulinate => 2 H2O + H+ + Porphobilinogen  (cytosol)

12. porphobilinogen:(4-[2-carboxyethyl]-3-[carboxymethyl]pyrrol-2-yl)methyltransferase (hydrolysing), EC 2.5.1.61, 4.3.1.8
   4 Porphobilinogen + H2O => Hydroxymethylbilane + 4 NH3  (cytosol)

13. Hydroxymethylbilane hydro-lyase(cyclizing), EC 4.2.1.75
   Hydroxymethylbilane => UroporphyrinogenIII + H2O  (cytosol)

14. S-Adenosyl-L-methionine:uroporphyrin-III C-methyltransferase, EC 2.1.1.107
   2 S-Adenosyl-L-methionine + UroporphyrinogenIII => 2 S-Adenosyl-homocysteine + H+ + Precorrin 2  (cytosol)

15. S-Adenosyl-L-methionine:uroporphyrin-III C-methyltransferase, EC 1.3.1.76
   Precorrin 2 + NAD => Sirohydrochlorin + NADH + 2 H+  (cytosol)

16. S-Adenosyl-L-methionine:uroporphyrin-III C-methyltransferase, EC 4.99.1.4
   Sirohydrochlorin + Fe2+ => 2 H+ + Siroheme  (cytosol)

Subsystem: Porphyrin and chlorophyll metabolism